# Cardiolipin Biosynthesis CL(a-13:0/i-24:0/i-12:0/i-15:0)[rac] (SMP0493716)

Organism: Homo sapiens
Category: Metabolite Pathway / Metabolic

## Summary
Cardiolipin (CL) is an important component of the inner mitochondrial membrane where it constitutes about 20% of the total lipid composition. It is essential for the optimal function of numerous enzymes that are involved in mitochondrial energy metabolism (Wikipedia). Cardiolipin biosynthesis occurs mainly in the mitochondria, but there also exists an alternative synthesis route for CDP-diacylglycerol that takes place in the endoplasmic reticulum. This second route may supplement this pathway. All membrane-localized enzymes are coloured dark green in the image. First, dihydroxyacetone phosphate (or glycerone phosphate) from glycolysis is used by the cytosolic enzyme glycerol-3-phosphate dehydrogenase [NAD(+)] to synthesize sn-glycerol 3-phosphate. Second, the mitochondrial outer membrane enzyme glycerol-3-phosphate acyltransferase esterifies an acyl-group to the sn-1 position of sn-glycerol 3-phosphate to form 1-acyl-sn-glycerol 3-phosphate (lysophosphatidic acid or LPA). Third, the enzyme 1-acyl-sn-glycerol-3-phosphate acyltransferase converts LPA into phosphatidic acid (PA or 1,2-diacyl-sn-glycerol 3-phosphate) by esterifying an acyl-group to the sn-2 position of the glycerol backbone. PA is then transferred to the inner mitochondrial membrane to continue cardiolipin synthesis. Fourth, magnesium-dependent phosphatidate cytidylyltransferase catalyzes the conversion of PA into CDP-diacylglycerol. Fifth, CDP-diacylglycerol--glycerol-3-phosphate 3-phosphatidyltransferase synthesizes phosphatidylglycerophosphate (PGP). Sixth, phosphatidylglycerophosphatase and protein-tyrosine phosphatase dephosphorylates PGP to form phosphatidylglycerol (PG). Last, cardiolipin synthase catalyzes the synthesis of cardiolipin by transferring a phosphatidyl group from a second CDP-diacylglycerol to PG. It requires a divalent metal cation cofactor.

## Reactions among these elements
1. Dihydroxyacetone phosphate + NADH => Glycerol 3-phosphate + NAD; enzyme: Glycerol-3-phosphate dehydrogenase [NAD(+)], cytoplasmic (GPD1)
2. Anteisotridecanoyl-CoA + Glycerol 3-phosphate => Coenzyme A + LysoPA(a-13:0/0:0); enzyme: Glycerol-3-phosphate acyltransferase (GPAM)
3. LysoPA(a-13:0/0:0) + Isotetracosanoyl-CoA => PA(a-13:0/i-24:0) + Coenzyme A; enzyme: 1-Acyl-sn-glycerol-3-phosphate acyltransferase epsilon (AGPAT5)
4. Cytidine triphosphate + PA(a-13:0/i-24:0) => Pyrophosphate + CDP-DG(a-13:0/i-24:0); enzyme: Phosphatidate cytidylyltransferase 2 (CDS2)
5. CDP-DG(a-13:0/i-24:0) + Glycerol 3-phosphate => PGP(a-13:0/i-24:0) + Cytidine monophosphate; enzyme: CDP-diacylglycerol--glycerol-3-phosphate 3-phosphatidyltransferase, mitochondrial (PGS1)

## Proteins
Glycerol-3-phosphate dehydrogenase [NAD(+)], cytoplasmic (GPD1, P21695); 1-Acyl-sn-glycerol-3-phosphate acyltransferase epsilon (AGPAT5, Q9NUQ2); Phosphatidate cytidylyltransferase 2 (CDS2, O95674); CDP-diacylglycerol--glycerol-3-phosphate 3-phosphatidyltransferase, mitochondrial (PGS1, Q32NB8); Phosphatidylglycerophosphatase and protein-tyrosine phosphatase 1 (PTPMT1, Q8WUK0); Cardiolipin synthase (CRLS1, Q9UJA2); Glycerol-3-phosphate acyltransferase

## Genes in the diagram
GPAM

## Metabolites
Anteisotridecanoyl-CoA; CDP-DG(a-13:0/i-24:0); CDP-DG(i-12:0/i-15:0); Coenzyme A; Cytidine monophosphate; Cytidine triphosphate; Dihydroxyacetone phosphate; Glycerol 3-phosphate; Hydrogen Ion; Isotetracosanoyl-CoA; LysoPA(a-13:0/0:0); NAD; NADH; PA(a-13:0/i-24:0); PG(16:0/16:0); PGP(a-13:0/i-24:0); Phosphate; Pyrophosphate; Water

## References
PMID 16678169, PMID 21173190, PMID 22409430, PMID 16460752, PMID 24549054, PMID 7772607, PMID 14702039, PMID 17974005